Biosynthesis of secondary metabolites - Acinetobacter baumannii 1656-2 (part 3 of 3)
KEGG pathway abx01110
Organism: Acinetobacter baumannii 1656-2 (Prokaryotes > Bacteria > other Gammaproteobacteria > Acinetobacter)
Derived from the reference map by orthology, which does not show that the pathway is active here.

Further reactions
  L-Glutamate 5-semialdehyde <=> L-Glutamyl 5-phosphate. L-Glutamate 5-semialdehyde + Orthophosphate + NADP+ <=> L-Glutamyl 5-phosphate + NADPH + H+ (R03313, EC 1.2.1.41). Catalysed by glutamate-5-semialdehyde dehydrogenase: ABK1_0531.
  N-Acetyl-L-glutamate 5-semialdehyde <=> N-Acetyl-L-glutamate 5-phosphate. N-Acetyl-L-glutamate 5-semialdehyde + Orthophosphate + NADP+ <=> N-Acetyl-L-glutamate 5-phosphate + NADPH + H+ (R03443, EC 1.2.1.38). Catalysed by N-acetyl-gamma-glutamyl-phosphate reductase: ABK1_2490.
  N-Methylputrescine <=> 1-Methylpyrrolinium. N-Methylputrescine + Oxygen + H+ <=> 1-Methylpyrrolinium + Hydrogen peroxide + Ammonia (R04027, EC 1.4.3.21). Catalysed by primary-amine oxidase: ABK1_2433.
  sn-Glycerol 3-phosphate <=> Glycerone phosphate. sn-Glycerol 3-phosphate + NAD+ <=> Glycerone phosphate + NADH + H+ (R00842, EC 1.1.1.94). Catalysed by glycerol-3-phosphate dehydrogenase (NAD(P)+): ABK1_1229.
  sn-Glycerol 3-phosphate <=> Glycerone phosphate. sn-Glycerol 3-phosphate + NADP+ <=> Glycerone phosphate + NADPH + H+ (R00844, EC 1.1.1.94). Catalysed by glycerol-3-phosphate dehydrogenase (NAD(P)+): ABK1_1229.
  sn-Glycerol 3-phosphate <=> Glycerone phosphate. sn-Glycerol 3-phosphate + FAD <=> Glycerone phosphate + FADH2 (R00848, EC 1.1.5.3). Catalysed by glycerol-3-phosphate dehydrogenase: ABK1_2968.
  sn-Glycerol 3-phosphate <=> 1-Acyl-sn-glycerol 3-phosphate. sn-Glycerol 3-phosphate + Acyl-CoA <=> 1-Acyl-sn-glycerol 3-phosphate + CoA (R00851, EC 2.3.1.15). Catalysed by glycerol-3-phosphate O-acyltransferase: ABK1_3339.
  D-Ribulose 5-phosphate <=> D-Xylulose 5-phosphate (R01529, EC 5.1.3.1). Catalysed by ribulose-phosphate 3-epimerase: ABK1_0686.
  2-Polyprenyl-6-methoxyphenol <=> 2-Polyprenyl-6-methoxy-1,4-benzoquinone. 2-Polyprenyl-6-methoxyphenol + Oxygen <=> 2-Polyprenyl-6-methoxy-1,4-benzoquinone + H2O (R08773, EC 1.14.13.-). Catalysed by 2-octaprenyl-6-methoxyphenol hydroxylase: ABK1_1099.
  2-Polyprenyl-6-methoxy-1,4-benzoquinone <=> 2-Polyprenyl-3-methyl-6-methoxy-1,4-benzoquinone. 2-Polyprenyl-6-methoxy-1,4-benzoquinone + S-Adenosyl-L-methionine <=> 2-Polyprenyl-3-methyl-6-methoxy-1,4-benzoquinone + S-Adenosyl-L-homocysteine (R08774). Catalysed by demethylmenaquinone methyltransferase / 2-methoxy-6-polyprenyl-1,4-benzoquinol methylase: ABK1_0391.
  2-Polyprenyl-3-methyl-6-methoxy-1,4-benzoquinone <=> 2-Polyprenyl-3-methyl-5-hydroxy-6-methoxy-1,4-benzoquinone. 2-Polyprenyl-3-methyl-6-methoxy-1,4-benzoquinone + Reduced acceptor + Oxygen <=> 2-Polyprenyl-3-methyl-5-hydroxy-6-methoxy-1,4-benzoquinone + Acceptor + H2O (R08775, EC 1.14.13.-). Catalysed by 3-demethoxyubiquinol 3-hydroxylase: ABK1_1405.
  D-Fructose 1,6-bisphosphate <=> Glycerone phosphate + D-Glyceraldehyde 3-phosphate (R01068, EC 4.1.2.13). Catalysed by fructose-bisphosphate aldolase, class II: ABK1_2051.
  D-Glyceraldehyde 3-phosphate <=> Glycerone phosphate (R01015, EC 5.3.1.1). Catalysed by triosephosphate isomerase (TIM): ABK1_0373.
  D-Glyceraldehyde 3-phosphate <=> 3-Phospho-D-glyceroyl phosphate. D-Glyceraldehyde 3-phosphate + Orthophosphate + NAD+ <=> 3-Phospho-D-glyceroyl phosphate + NADH + H+ (R01061, EC 1.2.1.12). Catalysed by glyceraldehyde 3-phosphate dehydrogenase (phosphorylating): ABK1_1610, ABK1_2833.
  D-Glyceraldehyde 3-phosphate + D-Fructose 6-phosphate <=> D-Erythrose 4-phosphate + D-Xylulose 5-phosphate. D-Fructose 6-phosphate + D-Glyceraldehyde 3-phosphate <=> D-Erythrose 4-phosphate + D-Xylulose 5-phosphate (R01067, EC 2.2.1.1). Catalysed by transketolase: ABK1_0955, ABK1_0956, ABK1_2025.
  D-Glyceraldehyde 3-phosphate + Sedoheptulose 7-phosphate <=> D-Xylulose 5-phosphate + D-Ribose 5-phosphate. Sedoheptulose 7-phosphate + D-Glyceraldehyde 3-phosphate <=> D-Ribose 5-phosphate + D-Xylulose 5-phosphate (R01641, EC 2.2.1.1). Catalysed by transketolase: ABK1_0955, ABK1_0956, ABK1_2025.
  D-Ribose 5-phosphate <=> 5-Phospho-alpha-D-ribose 1-diphosphate. ATP + D-Ribose 5-phosphate <=> AMP + 5-Phospho-alpha-D-ribose 1-diphosphate (R01049, EC 2.7.6.1). Catalysed by ribose-phosphate pyrophosphokinase: ABK1_0826, ABK1_2330.
  D-Ribose 5-phosphate <=> D-Ribulose 5-phosphate (R01056, EC 5.3.1.6). Catalysed by ribose 5-phosphate isomerase A: ABK1_2493.
  D-Glyceraldehyde 3-phosphate + Sedoheptulose 7-phosphate <=> D-Erythrose 4-phosphate + D-Fructose 6-phosphate. Sedoheptulose 7-phosphate + D-Glyceraldehyde 3-phosphate <=> D-Erythrose 4-phosphate + D-Fructose 6-phosphate (R08575, EC 2.2.1.2). Catalysed by transaldolase: ABK1_1476.
  D-Fructose 6-phosphate <=> D-Fructose 1,6-bisphosphate. D-Fructose 1,6-bisphosphate + H2O <=> D-Fructose 6-phosphate + Orthophosphate (R00762, EC 3.1.3.11). Catalysed by fructose-1,6-bisphosphatase I: ABK1_2892.
  2-Oxoadipate <=> Glutaryl-CoA. 2-Oxoadipate + CoA + NAD+ <=> Glutaryl-CoA + CO2 + NADH + H+ (R01933, EC 1.2.1.-). Catalysed by dihydrolipoyl dehydrogenase: ABK1_2197, ABK1_3007, ABK1_3237; 2-oxoglutarate dehydrogenase E2 component (dihydrolipoamide succinyltransferase): ABK1_3008.
  Glutaryl-CoA <=> Crotonoyl-CoA. Glutaryl-CoA + Electron-transferring flavoprotein <=> Crotonoyl-CoA + Reduced electron-transferring flavoprotein + CO2 (R02488, EC 1.3.8.6). Catalysed by glutaryl-CoA dehydrogenase: ABK1_0699.
  Indole <=> L-Tryptophan. L-Serine + Indole <=> L-Tryptophan + H2O (R00674, EC 4.2.1.20). Catalysed by tryptophan synthase alpha chain: ABK1_3170; tryptophan synthase beta chain: ABK1_2187, ABK1_3175.
  Shikimate <=> 3-Dehydroshikimate. Shikimate + PQQ <=> 3-Dehydroshikimate + PQQH2 (R02415, EC 1.1.5.8). Catalysed by quinate dehydrogenase (quinone): ABK1_0725, ABK1_2458.
  Urea <=> Urea-1-carboxylate. ATP + Urea + HCO3- <=> ADP + Orthophosphate + Urea-1-carboxylate (R00774, EC 6.3.4.6). Catalysed by urea/guanidine carboxylase: ABK1_1729.
  Urea-1-carboxylate <=> CO2. Urea-1-carboxylate + H2O <=> 2 CO2 + 2 Ammonia (R00005, EC 3.5.1.54). Catalysed by allophanate hydrolase: ABK1_1736.
  Propanoyl-CoA <=> (S)-Methylmalonyl-CoA. ATP + Propanoyl-CoA + HCO3- <=> ADP + Orthophosphate + (S)-Methylmalonyl-CoA (R01859, EC 6.4.1.3). Catalysed by acetyl-CoA/propionyl-CoA/long-chain acyl-CoA carboxylase, biotin carboxylase, biotin carboxyl carrier protein: ABK1_1719.
  Prephenate <=> 3-(4-Hydroxyphenyl)pyruvate. Prephenate + NAD+ <=> 3-(4-Hydroxyphenyl)pyruvate + CO2 + NADH + H+ (R01728, EC 1.3.1.12). Catalysed by cyclohexadieny/prephenate dehydrogenase / 3-phosphoshikimate 1-carboxyvinyltransferase: ABK1_1213.
  Isocitrate <=> Oxalosuccinate. Isocitrate + NADP+ <=> Oxalosuccinate + NADPH + H+ (R01899, EC 1.1.1.42). Catalysed by isocitrate dehydrogenase: ABK1_2807, ABK1_2809.
  Oxalosuccinate <=> 2-Oxoglutarate. Oxalosuccinate <=> 2-Oxoglutarate + CO2 (R00268, EC 1.1.1.42). Catalysed by isocitrate dehydrogenase: ABK1_2807, ABK1_2809.
  (S)-Malate <=> Oxaloacetate. (S)-Malate + Quinone <=> Oxaloacetate + Hydroquinone (R00361, EC 1.1.5.4). Catalysed by malate dehydrogenase (quinone): ABK1_0912.
  (S)-Malate <=> Fumarate. (S)-Malate <=> Fumarate + H2O (R01082, EC 4.2.1.2). Catalysed by fumarate hydratase, class I: ABK1_0523; fumarate hydratase, class II: ABK1_2577.
  D-Glucose 1-phosphate <=> alpha-D-Glucose 6-phosphate (R00959, EC 5.4.2.2). Catalysed by phosphomannomutase / phosphoglucomutase: ABK1_0875.
  alpha-D-Glucose 6-phosphate <=> beta-D-Glucose 6-phosphate (R02739, EC 5.3.1.9). Catalysed by glucose-6-phosphate isomerase: ABK1_0102.
  D-Glucono-1,5-lactone 6-phosphate <=> 6-Phospho-D-gluconate. D-Glucono-1,5-lactone 6-phosphate + H2O <=> 6-Phospho-D-gluconate (R02035, EC 3.1.1.31). Catalysed by 6-phosphogluconolactonase: ABK1_1490.
  alpha-D-Glucose 6-phosphate <=> beta-D-Fructose 6-phosphate (R02740, EC 5.3.1.9). Catalysed by glucose-6-phosphate isomerase: ABK1_0102.
  alpha-D-Glucose 6-phosphate <=> D-Fructose 6-phosphate (R13199, EC 5.3.1.9). Catalysed by glucose-6-phosphate isomerase: ABK1_0102.
  D-Glucose 1-phosphate <=> D-Glucose 6-phosphate (R08639, EC 5.4.2.2). Catalysed by phosphomannomutase / phosphoglucomutase: ABK1_0875.
  D-Gluconic acid <=> 6-Phospho-D-gluconate. ATP + D-Gluconic acid <=> ADP + 6-Phospho-D-gluconate (R01737, EC 2.7.1.12). Catalysed by gluconokinase: ABK1_0529.
  D-Glucose <=> D-Glucono-1,5-lactone. D-Glucose + Ubiquinone <=> D-Glucono-1,5-lactone + Ubiquinol (R06620, EC 1.1.5.2). Catalysed by quinoprotein glucose dehydrogenase: ABK1_2380, ABK1_2535, ABK1_3148.
  D-Glucose 6-phosphate <=> D-Fructose 6-phosphate (R00771, EC 5.3.1.9). Catalysed by glucose-6-phosphate isomerase: ABK1_0102.
  1D-myo-Inositol 3-phosphate <=> myo-Inositol. 1D-myo-Inositol 3-phosphate + H2O <=> myo-Inositol + Orthophosphate (R01187, EC 3.1.3.25). Catalysed by myo-inositol-1(or 4)-monophosphatase: ABK1_3354.
  L-Homoserine <=> O-Succinyl-L-homoserine. Succinyl-CoA + L-Homoserine <=> CoA + O-Succinyl-L-homoserine (R01777, EC 2.3.1.46). Catalysed by homoserine O-acetyltransferase/O-succinyltransferase: ABK1_0514.
  Succinate <=> Succinyl-CoA. ATP + Succinate + CoA <=> ADP + Orthophosphate + Succinyl-CoA (R00405, EC 6.2.1.5). Catalysed by succinyl-CoA synthetase alpha subunit: ABK1_3005; succinyl-CoA synthetase beta subunit: ABK1_3006.
  Succinate <=> Fumarate. Quinone + Succinate <=> Hydroquinone + Fumarate (R02164, EC 1.3.5.1). Catalysed by succinate dehydrogenase flavoprotein subunit: ABK1_3011; succinate dehydrogenase iron-sulfur subunit: ABK1_3010; succinate dehydrogenase cytochrome b subunit: ABK1_3013; succinate dehydrogenase membrane anchor subunit: ABK1_3012.
  Succinate <=> Succinyl-CoA. Succinyl-CoA + Acetate <=> Acetyl-CoA + Succinate (R10343, EC 2.8.3.18). Catalysed by succinyl-CoA:acetate CoA-transferase: ABK1_3477.
  L-Threonine <=> 2-Oxobutanoate. L-Threonine <=> 2-Oxobutanoate + Ammonia (R00996, EC 4.3.1.19). Catalysed by threonine dehydratase: ABK1_2494, ABK1_3094.
  beta-Citronellol <=> (R)-(+)-Citronellal. beta-Citronellol + NAD+ <=> (R)-(+)-Citronellal + NADH + H+ (R10125, EC 1.1.1.-). Catalysed by citronellol/citronellal dehydrogenase: ABK1_3260.
  Penicillin <=> 6-Aminopenicillanate. Penicillin + H2O <=> Carboxylate + 6-Aminopenicillanate (R02170, EC 3.5.1.11). Catalysed by penicillin G amidase: ABK1_2430.
  Fe-coproporphyrin III <=> Coproporphyrin III. Fe-coproporphyrin III + 2 H+ <=> Coproporphyrin III + Fe2+ (R11329, EC 4.99.1.9). Catalysed by protoporphyrin/coproporphyrin ferrochelatase: ABK1_0421.
  Aminofructose 6-phosphate <=> Iminoerythrose 4-phosphate. Aminofructose 6-phosphate + D-Ribose 5-phosphate <=> Iminoerythrose 4-phosphate + Sedoheptulose 7-phosphate (R06590, EC 2.2.1.1). Catalysed by transketolase: ABK1_0955, ABK1_0956, ABK1_2025.
  Cadaverine <=> 5-Aminopentanal. Cadaverine + H2O + Oxygen <=> 5-Aminopentanal + Ammonia + Hydrogen peroxide (R06740, EC 1.4.3.21). Catalysed by primary-amine oxidase: ABK1_2433.
  AMP <=> ADP. ATP + AMP <=> 2 ADP (R00127, EC 2.7.4.3). Catalysed by adenylate kinase: ABK1_1010.
  IMP <=> 1-(5'-Phosphoribosyl)-5-formamido-4-imidazolecarboxamide. IMP + H2O <=> 1-(5'-Phosphoribosyl)-5-formamido-4-imidazolecarboxamide (R01127, EC 3.5.4.10). Catalysed by phosphoribosylaminoimidazolecarboxamide formyltransferase / IMP cyclohydrolase: ABK1_1300.
  IMP <=> Xanthosine 5'-phosphate. IMP + NAD+ + H2O <=> Xanthosine 5'-phosphate + NADH + H+ (R01130, EC 1.1.1.205). Catalysed by IMP dehydrogenase: ABK1_3567.
  Xanthosine 5'-phosphate <=> Xanthine. Xanthosine 5'-phosphate + Diphosphate <=> Xanthine + 5-Phospho-alpha-D-ribose 1-diphosphate (R02142, EC 2.4.2.22, 2.4.2.8). Catalysed by hypoxanthine phosphoribosyltransferase: ABK1_0024; xanthine phosphoribosyltransferase: ABK1_3281.
  Xanthosine 5'-phosphate <=> Xanthosine. Xanthosine 5'-phosphate + H2O <=> Xanthosine + Orthophosphate (R02719, EC 3.1.3.5). Catalysed by 5'-nucleotidase: ABK1_2252; 5'/3'-nucleotidase: ABK1_2761.
  Xanthosine <=> Xanthine. Xanthosine + Orthophosphate <=> Xanthine + alpha-D-Ribose 1-phosphate (R02297, EC 2.4.2.1). Catalysed by purine/pyrimidine-nucleoside phosphorylase: ABK1_0366.
  L-Asparagine <=> L-Aspartate. L-Asparagine + H2O <=> L-Aspartate + Ammonia (R00485, EC 3.5.1.1, 3.5.1.38). Catalysed by L-asparaginase: ABK1_0466; glutamin-(asparagin-)ase: ABK1_1959.
  Sulfate <=> Adenylyl sulfate. ATP + Sulfate <=> Diphosphate + Adenylyl sulfate (R00529, EC 2.7.7.4). Catalysed by sulfate adenylyltransferase subunit 1: ABK1_0987; sulfate adenylyltransferase subunit 2: ABK1_0986.
  Ethanol <=> Acetaldehyde. Ethanol + NADP+ <=> Acetaldehyde + NADPH + H+ (R00746, EC 1.1.1.2). Catalysed by alcohol/geraniol dehydrogenase (NADP+): ABK1_3688; alcohol dehydrogenase (NADP+): ABK1_2338.
  Ethanol <=> Acetaldehyde. Ethanol + NAD+ <=> Acetaldehyde + NADH + H+ (R00754, EC 1.1.1.1). Catalysed by alcohol dehydrogenase: ABK1_1489, ABK1_3024; S-(hydroxymethyl)glutathione dehydrogenase / alcohol dehydrogenase: ABK1_2267; alcohol dehydrogenase: ABK1_1439.
  5-Phosphoribosylamine <=> 5-Phospho-alpha-D-ribose 1-diphosphate. 5-Phosphoribosylamine + Diphosphate + L-Glutamate <=> L-Glutamine + 5-Phospho-alpha-D-ribose 1-diphosphate + H2O (R01072, EC 2.4.2.14). Catalysed by amidophosphoribosyltransferase: ABK1_1235.
  L-Leucine <=> 4-Methyl-2-oxopentanoate. L-Leucine + 2-Oxoglutarate <=> 4-Methyl-2-oxopentanoate + L-Glutamate (R01090, EC 2.6.1.42). Catalysed by branched-chain amino acid aminotransferase: ABK1_3208.
  Butanoyl-CoA <=> Crotonoyl-CoA. Butanoyl-CoA + FAD <=> FADH2 + Crotonoyl-CoA (R01175, EC 1.3.8.1, 1.3.8.7). Catalysed by butyryl-CoA dehydrogenase: ABK1_0138; acyl-CoA dehydrogenase: ABK1_2125, ABK1_2412, ABK1_2451, ABK1_3263.
  alpha-D-Glucose <=> beta-D-Glucose (R01602, EC 5.1.3.3). Catalysed by aldose 1-epimerase: ABK1_0950.
  Apo-[acyl-carrier protein] <=> Acyl-carrier protein. CoA + Apo-[acyl-carrier protein] <=> Adenosine 3',5'-bisphosphate + Acyl-carrier protein (R01625, EC 2.7.8.7). Catalysed by enterobactin synthetase component D / holo-[acyl-carrier protein] synthase: ABK1_2689.
  (S)-3-Hydroxybutanoyl-CoA <=> Acetoacetyl-CoA. (S)-3-Hydroxybutanoyl-CoA + NAD+ <=> Acetoacetyl-CoA + NADH + H+ (R01975, EC 1.1.1.35). Catalysed by 3-hydroxyacyl-CoA dehydrogenase / enoyl-CoA hydratase / 3-hydroxybutyryl-CoA epimerase: ABK1_3154; 3-hydroxyacyl-CoA dehydrogenase / enoyl-CoA hydratase / 3-hydroxybutyryl-CoA epimerase / enoyl-CoA isomerase: ABK1_0349.
  N-Acetylornithine <=> N-Acetyl-L-glutamate 5-semialdehyde. N-Acetylornithine + 2-Oxoglutarate <=> N-Acetyl-L-glutamate 5-semialdehyde + L-Glutamate (R02283, EC 2.6.1.11). Catalysed by acetylornithine/N-succinyldiaminopimelate aminotransferase: ABK1_2517.
  Long-chain aldehyde <=> Long-chain acyl-CoA. Long-chain aldehyde + CoA + NADP+ <=> Long-chain acyl-CoA + NADPH + H+ (R02620, EC 1.2.1.-). Catalysed by fatty acyl-CoA reductase: ABK1_3472.
  Long-chain alcohol <=> Wax ester. Long-chain acyl-CoA + Long-chain alcohol <=> CoA + Wax ester (R13459, EC 2.3.1.75). Catalysed by wax synthase / diacylglycerol O-acyltransferase: ABK1_3078.
  (R,R)-Butane-2,3-diol <=> (R)-Acetoin. (R,R)-Butane-2,3-diol + NAD+ <=> (R)-Acetoin + NADH + H+ (R02946, EC 1.1.1.4). Catalysed by (R,R)-butanediol dehydrogenase / meso-butanediol dehydrogenase / diacetyl reductase: ABK1_2199; meso-butanediol dehydrogenase / (S,S)-butanediol dehydrogenase / diacetyl reductase: ABK1_2198.
  (S)-3-Hydroxybutanoyl-CoA <=> Crotonoyl-CoA. (S)-3-Hydroxybutanoyl-CoA <=> Crotonoyl-CoA + H2O (R03026, EC 4.2.1.17). Catalysed by enoyl-CoA hydratase: ABK1_0139, ABK1_1789, ABK1_1842; 3-hydroxyacyl-CoA dehydrogenase / enoyl-CoA hydratase / 3-hydroxybutyryl-CoA epimerase: ABK1_3154; 3-hydroxyacyl-CoA dehydrogenase / enoyl-CoA hydratase / 3-hydroxybutyryl-CoA epimerase / enoyl-CoA isomerase: ABK1_0349.
  (S)-2-Methylbutanoyl-CoA <=> 2-Methylbut-2-enoyl-CoA. (S)-2-Methylbutanoyl-CoA + Acceptor <=> 2-Methylbut-2-enoyl-CoA + Reduced acceptor (R03172, EC 1.3.8.1, 1.3.8.7). Catalysed by butyryl-CoA dehydrogenase: ABK1_0138; acyl-CoA dehydrogenase: ABK1_2125, ABK1_2412, ABK1_2451, ABK1_3263.
  (S,S)-Butane-2,3-diol <=> (S)-Acetoin. (S,S)-Butane-2,3-diol + NAD+ <=> (S)-Acetoin + NADH + H+ (R03707, EC 1.1.1.76). Catalysed by meso-butanediol dehydrogenase / (S,S)-butanediol dehydrogenase / diacetyl reductase: ABK1_2198.
  5-Phosphoribosylamine <=> 5'-Phosphoribosylglycinamide. ATP + 5-Phosphoribosylamine + Glycine <=> ADP + Orthophosphate + 5'-Phosphoribosylglycinamide (R04144, EC 6.3.4.13). Catalysed by phosphoribosylamine---glycine ligase: ABK1_1299.
  5'-Phosphoribosylglycinamide <=> 5'-Phosphoribosyl-N-formylglycinamide. 10-Formyltetrahydrofolate + 5'-Phosphoribosylglycinamide <=> Tetrahydrofolate + 5'-Phosphoribosyl-N-formylglycinamide (R04325, EC 2.1.2.2). Catalysed by phosphoribosylglycinamide formyltransferase 1: ABK1_2904.
  5'-Phosphoribosyl-N-formylglycinamide <=> 2-(Formamido)-N1-(5'-phosphoribosyl)acetamidine. ATP + 5'-Phosphoribosyl-N-formylglycinamide + L-Glutamine + H2O <=> ADP + Orthophosphate + 2-(Formamido)-N1-(5'-phosphoribosyl)acetamidine + L-Glutamate (R04463, EC 6.3.5.3). Catalysed by phosphoribosylformylglycinamidine synthase: ABK1_2880.
  2-(Formamido)-N1-(5'-phosphoribosyl)acetamidine <=> Aminoimidazole ribotide. ATP + 2-(Formamido)-N1-(5'-phosphoribosyl)acetamidine <=> ADP + Orthophosphate + Aminoimidazole ribotide (R04208, EC 6.3.3.1). Catalysed by phosphoribosylformylglycinamidine cyclo-ligase: ABK1_2903.
  Aminoimidazole ribotide <=> 5-Carboxyamino-1-(5-phospho-D-ribosyl)imidazole. ATP + Aminoimidazole ribotide + HCO3- <=> ADP + Orthophosphate + 5-Carboxyamino-1-(5-phospho-D-ribosyl)imidazole (R07404, EC 6.3.4.18). Catalysed by 5-(carboxyamino)imidazole ribonucleotide synthase: ABK1_0035.
  5-Carboxyamino-1-(5-phospho-D-ribosyl)imidazole <=> 1-(5-Phospho-D-ribosyl)-5-amino-4-imidazolecarboxylate (R07405, EC 5.4.99.18). Catalysed by 5-(carboxyamino)imidazole ribonucleotide mutase: ABK1_0034.
  1-(5-Phospho-D-ribosyl)-5-amino-4-imidazolecarboxylate <=> 1-(5'-Phosphoribosyl)-5-amino-4-(N-succinocarboxamide)-imidazole. ATP + 1-(5-Phospho-D-ribosyl)-5-amino-4-imidazolecarboxylate + L-Aspartate <=> ADP + Orthophosphate + 1-(5'-Phosphoribosyl)-5-amino-4-(N-succinocarboxamide)-imidazole (R04591, EC 6.3.2.6). Catalysed by phosphoribosylaminoimidazole-succinocarboxamide synthase: ABK1_3674.
  1-(5'-Phosphoribosyl)-5-amino-4-(N-succinocarboxamide)-imidazole <=> 1-(5'-Phosphoribosyl)-5-amino-4-imidazolecarboxamide. 1-(5'-Phosphoribosyl)-5-amino-4-(N-succinocarboxamide)-imidazole <=> Fumarate + 1-(5'-Phosphoribosyl)-5-amino-4-imidazolecarboxamide (R04559, EC 4.3.2.2). Catalysed by adenylosuccinate lyase: ABK1_2769.
  1-(5'-Phosphoribosyl)-5-amino-4-imidazolecarboxamide <=> 1-(5'-Phosphoribosyl)-5-formamido-4-imidazolecarboxamide. 10-Formyltetrahydrofolate + 1-(5'-Phosphoribosyl)-5-amino-4-imidazolecarboxamide <=> Tetrahydrofolate + 1-(5'-Phosphoribosyl)-5-formamido-4-imidazolecarboxamide (R04560, EC 2.1.2.3). Catalysed by phosphoribosylaminoimidazolecarboxamide formyltransferase / IMP cyclohydrolase: ABK1_1300.
  5'-Phosphoribosylglycinamide <=> 5'-Phosphoribosyl-N-formylglycinamide. Formate + ATP + 5'-Phosphoribosylglycinamide <=> ADP + Orthophosphate + 5'-Phosphoribosyl-N-formylglycinamide (R06974, EC 6.3.1.21). Catalysed by phosphoribosylglycinamide formyltransferase 2: ABK1_1968.
  (2S,3S)-3-Hydroxy-2-methylbutanoyl-CoA <=> 2-Methylacetoacetyl-CoA. (2S,3S)-3-Hydroxy-2-methylbutanoyl-CoA + NAD+ <=> 2-Methylacetoacetyl-CoA + NADH + H+ (R04203, EC 1.1.1.35). Catalysed by 3-hydroxyacyl-CoA dehydrogenase / enoyl-CoA hydratase / 3-hydroxybutyryl-CoA epimerase: ABK1_3154; 3-hydroxyacyl-CoA dehydrogenase / enoyl-CoA hydratase / 3-hydroxybutyryl-CoA epimerase / enoyl-CoA isomerase: ABK1_0349.
  (2S,3S)-3-Hydroxy-2-methylbutanoyl-CoA <=> 2-Methylbut-2-enoyl-CoA. (2S,3S)-3-Hydroxy-2-methylbutanoyl-CoA <=> 2-Methylbut-2-enoyl-CoA + H2O (R04204, EC 4.2.1.17). Catalysed by enoyl-CoA hydratase: ABK1_0139, ABK1_1789, ABK1_1842; 3-hydroxyacyl-CoA dehydrogenase / enoyl-CoA hydratase / 3-hydroxybutyryl-CoA epimerase: ABK1_3154; 3-hydroxyacyl-CoA dehydrogenase / enoyl-CoA hydratase / 3-hydroxybutyryl-CoA epimerase / enoyl-CoA isomerase: ABK1_0349.
  2-Octaprenyl-6-methoxy-1,4-benzoquinone <=> 2-Octaprenyl-3-methyl-6-methoxy-1,4-benzoquinone. 2-Octaprenyl-6-methoxy-1,4-benzoquinone + S-Adenosyl-L-methionine <=> 2-Octaprenyl-3-methyl-6-methoxy-1,4-benzoquinone + S-Adenosyl-L-homocysteine (R04990). Catalysed by demethylmenaquinone methyltransferase / 2-methoxy-6-polyprenyl-1,4-benzoquinol methylase: ABK1_0391.
  2-Octaprenyl-3-methyl-5-hydroxy-6-methoxy-1,4-benzoquinone <=> Ubiquinone-8. 2-Octaprenyl-3-methyl-5-hydroxy-6-methoxy-1,4-benzoquinone + S-Adenosyl-L-methionine <=> Ubiquinone-8 + S-Adenosyl-L-homocysteine (R05614, EC 2.1.1.64). Catalysed by 2-polyprenyl-6-hydroxyphenyl methylase / 3-demethylubiquinone-9 3-methyltransferase: ABK1_0067.
  meso-2,3-Butanediol <=> (S)-Acetoin. meso-2,3-Butanediol + NAD+ <=> (S)-Acetoin + NADH + H+ (R10504, EC 1.1.1.-). Catalysed by (R,R)-butanediol dehydrogenase / meso-butanediol dehydrogenase / diacetyl reductase: ABK1_2199.
  meso-2,3-Butanediol <=> (R)-Acetoin. meso-2,3-Butanediol + NAD+ <=> (R)-Acetoin + NADH + H+ (R10505, EC 1.1.1.-). Catalysed by meso-butanediol dehydrogenase / (S,S)-butanediol dehydrogenase / diacetyl reductase: ABK1_2198.
  Very-long-chain acyl-CoA <=> Very-long-chain alpha-carboxyacyl-CoA. ATP + Very-long-chain acyl-CoA + HCO3- <=> ADP + Orthophosphate + Very-long-chain alpha-carboxyacyl-CoA (R13256, EC 6.4.1.-). Catalysed by acetyl-CoA/propionyl-CoA/long-chain acyl-CoA carboxylase, biotin carboxylase, biotin carboxyl carrier protein: ABK1_1719.
  UDP-glucose <=> D-Glucose 1-phosphate. UTP + D-Glucose 1-phosphate <=> Diphosphate + UDP-glucose (R00289, EC 2.7.7.9). Catalysed by UTP--glucose-1-phosphate uridylyltransferase: ABK1_0100.
  UDP-glucose <=> alpha,alpha'-Trehalose 6-phosphate. UDP-glucose + alpha-D-Glucose 6-phosphate <=> UDP + alpha,alpha'-Trehalose 6-phosphate (R02737, EC 2.4.1.15). Catalysed by trehalose 6-phosphate synthase: ABK1_0800.
  alpha,alpha'-Trehalose 6-phosphate <=> alpha,alpha-Trehalose. alpha,alpha'-Trehalose 6-phosphate + H2O <=> alpha,alpha-Trehalose + Orthophosphate (R02778, EC 3.1.3.12). Catalysed by trehalose 6-phosphate phosphatase: ABK1_0801.
  Enzyme N6-(dihydrolipoyl)lysine + NAD+ <=> Enzyme N6-(lipoyl)lysine + NADH + H+ (R07618, EC 1.8.1.4). Catalysed by dihydrolipoyl dehydrogenase: ABK1_2197, ABK1_3007, ABK1_3237.

Modules complete in this genome
  Valine/isoleucine biosynthesis, pyruvate => valine / 2-oxobutanoate => isoleucine (M00019)
  Cysteine biosynthesis, serine => cysteine (M00021)
  Shikimate pathway, phosphoenolpyruvate + erythrose-4P => chorismate (M00022)
  Tryptophan biosynthesis, chorismate => tryptophan (M00023)
  Phenylalanine biosynthesis, chorismate => phenylpyruvate => phenylalanine (M00024)
  Histidine biosynthesis, PRPP => histidine (M00026)
  Tyrosine biosynthesis, chorismate => arogenate => tyrosine (M00040)
  Glyoxylate cycle (M00012)
  Threonine biosynthesis, aspartate => homoserine => threonine (M00018)
  Heme biosynthesis, plants and bacteria, glutamate => heme (M00121)
  Leucine biosynthesis, 2-oxoisovalerate => 2-oxoisocaproate (M00432)
  Siroheme biosynthesis, glutamyl-tRNA => siroheme (M00846)
